Pathway: Metabolic pathways - Pseudorhizobium flavum (part 4 of 8)
KEGG pathway rfv01100
Organism: Pseudorhizobium flavum (Prokaryotes > Bacteria > Alphaproteobacteria > Pseudorhizobium)
Genes are placed on KEGG's reference pathway by orthology. The organism may not use every step.
Only part of this genome's gene assignments is listed here.

Heme biosynthesis, plants and bacteria, glutamate => heme (module M00121, partly present):
2. L-Glutamyl-tRNA(Glu) <=> (S)-4-Amino-5-oxopentanoate. Reaction R04109.
3. (S)-4-Amino-5-oxopentanoate <=> 5-Aminolevulinate. Reaction R02272.
4. 5-Aminolevulinate <=> Porphobilinogen. 2 5-Aminolevulinate <=> Porphobilinogen + 2 H2O (R00036, EC 4.2.1.24). Catalysed by porphobilinogen synthase: RFYW14_01354.
5. Porphobilinogen <=> Hydroxymethylbilane. 4 Porphobilinogen + H2O <=> Hydroxymethylbilane + 4 Ammonia (R00084, EC 2.5.1.61). Catalysed by hydroxymethylbilane synthase: RFYW14_03398.
6. Hydroxymethylbilane <=> Uroporphyrinogen III. Hydroxymethylbilane <=> Uroporphyrinogen III + H2O (R03165, EC 4.2.1.75). Catalysed by uroporphyrinogen-III synthase: RFYW14_03399.
7. Uroporphyrinogen III <=> Coproporphyrinogen III. Uroporphyrinogen III <=> Coproporphyrinogen III + 4 CO2 (R03197, EC 4.1.1.37). Catalysed by uroporphyrinogen decarboxylase: RFYW14_03713.
8. Coproporphyrinogen III <=> Protoporphyrinogen IX. Coproporphyrinogen III + Oxygen <=> Protoporphyrinogen IX + 2 CO2 + 2 H2O (R03220, EC 1.3.3.3). Catalysed by coproporphyrinogen III oxidase: RFYW14_02389. Alternatively: Coproporphyrinogen III + 2 S-Adenosyl-L-methionine <=> Protoporphyrinogen IX + 2 CO2 + 2 L-Methionine + 2 5'-Deoxyadenosine (R06895, EC 1.3.98.3). Catalysed by oxygen-independent coproporphyrinogen III oxidase: RFYW14_03538.
9. Protoporphyrinogen IX <=> Protoporphyrin. Protoporphyrinogen IX + 3 Acceptor <=> Protoporphyrin + 3 Reduced acceptor (R12605, EC 1.3.99.-). Catalysed by protoporphyrinogen IX oxidase: RFYW14_01748.
10. Protoporphyrin <=> Heme. Protoporphyrin + Fe2+ <=> Heme + 2 H+ (R00310, EC 4.98.1.1). Catalysed by protoporphyrin/coproporphyrin ferrochelatase: RFYW14_02816.

Cobalamin biosynthesis, cobyrinate a,c-diamide => cobalamin (module M00122, partly present):
1. Cob(II)yrinate a,c diamide <=> Adenosyl cobyrinate a,c diamide. 2 ATP + 2 Cob(II)yrinate a,c diamide + [Reduced NADPH---hemoprotein reductase] <=> 2 Triphosphate + 2 Adenosyl cobyrinate a,c diamide + [Oxidized NADPH---hemoprotein reductase] (R12184, EC 2.5.1.17). Catalysed by cob(I)alamin adenosyltransferase: RFYW14_03303; cob(I)alamin adenosyltransferase: RFYW14_03149.
2. Adenosyl cobyrinate a,c diamide <=> Adenosyl cobyrinate hexaamide. Adenosyl cobyrinate a,c diamide + 4 L-Glutamine + 4 ATP + 4 H2O <=> Adenosyl cobyrinate hexaamide + 4 L-Glutamate + 4 Orthophosphate + 4 ADP (R05225, EC 6.3.5.10). Catalysed by adenosylcobyric acid synthase: RFYW14_03148.
3. Adenosyl cobyrinate hexaamide <=> Adenosyl cobinamide. ATP + Adenosyl cobyrinate hexaamide + (R)-1-Aminopropan-2-ol <=> ADP + Orthophosphate + Adenosyl cobinamide (R07302, EC 6.3.1.10). Catalysed by adenosylcobinamide-phosphate synthase: RFYW14_03147.
4. Adenosyl cobinamide <=> Adenosyl cobinamide phosphate. Adenosyl cobinamide + ATP <=> Adenosyl cobinamide phosphate + ADP (R05221, EC 2.7.1.156). Catalysed by adenosylcobinamide kinase / adenosylcobinamide-phosphate guanylyltransferase: RFYW14_02063. Alternatively: Adenosyl cobinamide + GTP <=> Adenosyl cobinamide phosphate + GDP (R06558, EC 2.7.1.156). Catalysed by adenosylcobinamide kinase / adenosylcobinamide-phosphate guanylyltransferase: RFYW14_02063.
- Alternative to steps 3-4: Adenosyl cobyrinate hexaamide <=> Adenosyl cobinamide phosphate. Adenosyl cobyrinate hexaamide + D-1-Aminopropan-2-ol O-phosphate + ATP <=> Adenosyl cobinamide phosphate + ADP + Orthophosphate (R06529, EC 6.3.1.10). Catalysed by adenosylcobinamide-phosphate synthase: RFYW14_03147.
5. Adenosyl cobinamide phosphate <=> Adenosine-GDP-cobinamide. Adenosyl cobinamide phosphate + GTP <=> Adenosine-GDP-cobinamide + Diphosphate (R05222, EC 2.7.7.62). Catalysed by adenosylcobinamide kinase / adenosylcobinamide-phosphate guanylyltransferase: RFYW14_02063.
6. New starting compound: Dimethylbenzimidazole <=> N1-(5-Phospho-alpha-D-ribosyl)-5,6-dimethylbenzimidazole. Nicotinate D-ribonucleotide + Dimethylbenzimidazole <=> Nicotinate + N1-(5-Phospho-alpha-D-ribosyl)-5,6-dimethylbenzimidazole + H+ (R04148, EC 2.4.2.21). Catalysed by nicotinate-nucleotide--dimethylbenzimidazole phosphoribosyltransferase: RFYW14_01739.
7. N1-(5-Phospho-alpha-D-ribosyl)-5,6-dimethylbenzimidazole <=> alpha-Ribazole. Reaction R04594.
8. Adenosine-GDP-cobinamide + alpha-Ribazole <=> Cobamide coenzyme. Cobamide coenzyme + GMP <=> Adenosine-GDP-cobinamide + alpha-Ribazole (R05223, EC 2.7.8.26). Catalysed by adenosylcobinamide-GDP ribazoletransferase: RFYW14_01738.

Riboflavin biosynthesis, plants and bacteria, GTP => riboflavin/FMN/FAD (module M00125, partly present):
1. GTP <=> 2,5-Diamino-6-(5-phospho-D-ribosylamino)pyrimidin-4(3H)-one. GTP + 4 H2O <=> Formate + 2,5-Diamino-6-(5-phospho-D-ribosylamino)pyrimidin-4(3H)-one + 2 Orthophosphate (R00425, EC 3.5.4.25). Catalysed by GTP cyclohydrolase II: RFYW14_01510; 3,4-dihydroxy 2-butanone 4-phosphate synthase / GTP cyclohydrolase II: RFYW14_00796.
2. 2,5-Diamino-6-(5-phospho-D-ribosylamino)pyrimidin-4(3H)-one <=> 5-Amino-6-(5'-phosphoribosylamino)uracil. 2,5-Diamino-6-(5-phospho-D-ribosylamino)pyrimidin-4(3H)-one + H2O <=> 5-Amino-6-(5'-phosphoribosylamino)uracil + Ammonia (R03459, EC 3.5.4.26). Catalysed by diaminohydroxyphosphoribosylaminopyrimidine deaminase / 5-amino-6-(5-phosphoribosylamino)uracil reductase: RFYW14_01360, RFYW14_01505.
3. 5-Amino-6-(5'-phosphoribosylamino)uracil <=> 5-Amino-6-(5'-phospho-D-ribitylamino)uracil. 5-Amino-6-(5'-phospho-D-ribitylamino)uracil + NADP+ <=> 5-Amino-6-(5'-phosphoribosylamino)uracil + NADPH + H+ (R03458, EC 1.1.1.193). Catalysed by diaminohydroxyphosphoribosylaminopyrimidine deaminase / 5-amino-6-(5-phosphoribosylamino)uracil reductase: RFYW14_01360, RFYW14_01505.
4. 5-Amino-6-(5'-phospho-D-ribitylamino)uracil <=> 5-Amino-6-(1-D-ribitylamino)uracil. Reaction R07280.
5. New starting compound: D-Ribulose 5-phosphate <=> L-3,4-Dihydroxybutan-2-one 4-phosphate. D-Ribulose 5-phosphate <=> L-3,4-Dihydroxybutan-2-one 4-phosphate + Formate (R07281, EC 4.1.99.12). Catalysed by 3,4-dihydroxy 2-butanone 4-phosphate synthase / GTP cyclohydrolase II: RFYW14_00796.
6. 5-Amino-6-(1-D-ribitylamino)uracil + L-3,4-Dihydroxybutan-2-one 4-phosphate <=> 6,7-Dimethyl-8-(D-ribityl)lumazine. 5-Amino-6-(1-D-ribitylamino)uracil + L-3,4-Dihydroxybutan-2-one 4-phosphate <=> 6,7-Dimethyl-8-(D-ribityl)lumazine + 2 H2O + Orthophosphate (R04457, EC 2.5.1.78). Catalysed by 6,7-dimethyl-8-ribityllumazine synthase: RFYW14_01370.
7. 6,7-Dimethyl-8-(D-ribityl)lumazine <=> Riboflavin. 2 6,7-Dimethyl-8-(D-ribityl)lumazine <=> Riboflavin + 5-Amino-6-(1-D-ribitylamino)uracil (R00066, EC 2.5.1.9). Catalysed by riboflavin synthase: RFYW14_01361.
8. Riboflavin <=> FMN. ATP + Riboflavin <=> ADP + FMN (R00549, EC 2.7.1.26). Catalysed by riboflavin kinase / FMN adenylyltransferase: RFYW14_00714.
9. FMN <=> FAD. ATP + FMN <=> Diphosphate + FAD (R00161, EC 2.7.7.2). Catalysed by riboflavin kinase / FMN adenylyltransferase: RFYW14_00714.

Deoxyribonucleotide biosynthesis, ADP/GDP/CDP/UDP => dATP/dGTP/dCTP/dUTP (module M00053, partly present):
1. ADP <=> dADP. dADP + Thioredoxin disulfide + H2O <=> Thioredoxin + ADP (R02017, EC 1.17.4.1). Catalysed by ribonucleoside-diphosphate reductase alpha chain: RFYW14_01580.
2. dADP <=> dATP. ATP + dADP <=> ADP + dATP (R01137, EC 2.7.4.6). Catalysed by nucleoside-diphosphate kinase: RFYW14_01313.
3. New starting compound: GDP <=> dGDP. dGDP + Thioredoxin disulfide + H2O <=> GDP + Thioredoxin (R02019, EC 1.17.4.1). Catalysed by ribonucleoside-diphosphate reductase alpha chain: RFYW14_01580.
4. dGDP <=> dGTP. ATP + dGDP <=> ADP + dGTP (R01857, EC 2.7.4.6). Catalysed by nucleoside-diphosphate kinase: RFYW14_01313.
5. New starting compound: CDP <=> dCDP. dCDP + Thioredoxin disulfide + H2O <=> Thioredoxin + CDP (R02024, EC 1.17.4.1). Catalysed by ribonucleoside-diphosphate reductase alpha chain: RFYW14_01580.
6. dCDP <=> dCTP. ATP + dCDP <=> ADP + dCTP (R02326, EC 2.7.4.6). Catalysed by nucleoside-diphosphate kinase: RFYW14_01313.
7. New starting compound: UDP <=> dUDP. dUDP + Thioredoxin disulfide + H2O <=> Thioredoxin + UDP (R02018, EC 1.17.4.1). Catalysed by ribonucleoside-diphosphate reductase alpha chain: RFYW14_01580.
8. dUDP <=> dUTP. ATP + dUDP <=> ADP + dUTP (R02331, EC 2.7.4.6). Catalysed by nucleoside-diphosphate kinase: RFYW14_01313.

Methionine biosynthesis, aspartate => homoserine => methionine (module M00017, partly present):
1. L-Aspartate <=> 4-Phospho-L-aspartate. Reaction R00480 (RFYW14_03275), as in step 1 of module M00016.
2. 4-Phospho-L-aspartate <=> L-Aspartate 4-semialdehyde. Reaction R02291 (RFYW14_03682), as in step 2 of module M00016.
3. L-Aspartate 4-semialdehyde <=> L-Homoserine. Reaction R01773 (RFYW14_02095), as in step 3 of module M00018. Alternatively: Reaction R01775 (RFYW14_02095), as in step 3 of module M00018.
4. L-Homoserine <=> O-Succinyl-L-homoserine. Succinyl-CoA + L-Homoserine <=> CoA + O-Succinyl-L-homoserine (R01777, EC 2.3.1.46). Catalysed by homoserine O-succinyltransferase/O-acetyltransferase: RFYW14_03479.
5. O-Succinyl-L-homoserine <=> L-Cystathionine. Reaction R03260.
6. From the product of step 3: L-Homoserine <=> O-Phospho-L-homoserine. Reaction R01771 (RFYW14_00816), as in step 4 of module M00018.
7. O-Phospho-L-homoserine <=> L-Cystathionine. Reaction R13363.
8. L-Cystathionine <=> L-Homocysteine. L-Cystathionine + H2O <=> L-Homocysteine + Ammonia + Pyruvate (R01286, EC 4.4.1.13). Catalysed by cysteine-S-conjugate beta-lyase: RFYW14_02127.
9. L-Homocysteine <=> L-Methionine. 5-Methyltetrahydrofolate + L-Homocysteine <=> Tetrahydrofolate + L-Methionine (R00946, EC 2.1.1.13). Catalysed by 5-methyltetrahydrofolate--homocysteine methyltransferase: RFYW14_02276.

C5 isoprenoid biosynthesis, non-mevalonate pathway (module M00096, partly present):
1. D-Glyceraldehyde 3-phosphate + Pyruvate <=> 1-Deoxy-D-xylulose 5-phosphate. Pyruvate + D-Glyceraldehyde 3-phosphate <=> 1-Deoxy-D-xylulose 5-phosphate + CO2 (R05636, EC 2.2.1.7). Catalysed by 1-deoxy-D-xylulose-5-phosphate synthase: RFYW14_00781.
2. 1-Deoxy-D-xylulose 5-phosphate <=> 2-C-Methyl-D-erythritol 4-phosphate. 2-C-Methyl-D-erythritol 4-phosphate + NADP+ <=> 1-Deoxy-D-xylulose 5-phosphate + NADPH + H+ (R05688, EC 1.1.1.267). Catalysed by 1-deoxy-D-xylulose-5-phosphate reductoisomerase: RFYW14_03352.
3. 2-C-Methyl-D-erythritol 4-phosphate <=> 4-(Cytidine 5'-diphospho)-2-C-methyl-D-erythritol. 2-C-Methyl-D-erythritol 4-phosphate + CTP <=> 4-(Cytidine 5'-diphospho)-2-C-methyl-D-erythritol + Diphosphate (R05633, EC 2.7.7.60). Catalysed by 2-C-methyl-D-erythritol 4-phosphate cytidylyltransferase / 2-C-methyl-D-erythritol 2,4-cyclodiphosphate synthase: ispDF (RFYW14_01686).
4. 4-(Cytidine 5'-diphospho)-2-C-methyl-D-erythritol <=> 2-Phospho-4-(cytidine 5'-diphospho)-2-C-methyl-D-erythritol. 4-(Cytidine 5'-diphospho)-2-C-methyl-D-erythritol + ATP <=> 2-Phospho-4-(cytidine 5'-diphospho)-2-C-methyl-D-erythritol + ADP (R05634, EC 2.7.1.148). Catalysed by 4-diphosphocytidyl-2-C-methyl-D-erythritol kinase: RFYW14_00748.
5. 2-Phospho-4-(cytidine 5'-diphospho)-2-C-methyl-D-erythritol <=> 2-C-Methyl-D-erythritol 2,4-cyclodiphosphate. 2-Phospho-4-(cytidine 5'-diphospho)-2-C-methyl-D-erythritol <=> 2-C-Methyl-D-erythritol 2,4-cyclodiphosphate + CMP (R05637, EC 4.6.1.12). Catalysed by 2-C-methyl-D-erythritol 4-phosphate cytidylyltransferase / 2-C-methyl-D-erythritol 2,4-cyclodiphosphate synthase: ispDF.
6. 2-C-Methyl-D-erythritol 2,4-cyclodiphosphate <=> 1-Hydroxy-2-methyl-2-butenyl 4-diphosphate. 2-C-Methyl-D-erythritol 2,4-cyclodiphosphate + 2 Reduced ferredoxin <=> 1-Hydroxy-2-methyl-2-butenyl 4-diphosphate + H2O + 2 Oxidized ferredoxin (R08689, EC 1.17.7.1). Catalysed by (E)-4-hydroxy-3-methylbut-2-enyl-diphosphate synthase: RFYW14_03504. Alternatively: 1-Hydroxy-2-methyl-2-butenyl 4-diphosphate + H2O + Oxidized flavodoxin <=> 2-C-Methyl-D-erythritol 2,4-cyclodiphosphate + Reduced flavodoxin (R10859, EC 1.17.7.3). Catalysed by (E)-4-hydroxy-3-methylbut-2-enyl-diphosphate synthase: RFYW14_03504.
7. 1-Hydroxy-2-methyl-2-butenyl 4-diphosphate <=> Isopentenyl diphosphate. 1-Hydroxy-2-methyl-2-butenyl 4-diphosphate + 2 Reduced ferredoxin + 2 H+ <=> Isopentenyl diphosphate + 2 Oxidized ferredoxin + H2O (R05884, EC 1.17.7.4). Catalysed by 4-hydroxy-3-methylbut-2-en-1-yl diphosphate reductase: RFYW14_00815.
8. Isopentenyl diphosphate <=> Dimethylallyl diphosphate. Reaction R01123.

Pimeloyl-ACP biosynthesis, BioC-BioH pathway, malonyl-ACP => pimeloyl-ACP (module M00572, partly present):
1. Malonyl-[acyl-carrier protein] <=> Malonyl-[acp] methyl ester. Reaction R09543.
2. Malonyl-[acp] methyl ester <=> 3-Ketoglutaryl-[acp] methyl ester. Malonyl-[acp] methyl ester + Malonyl-[acyl-carrier protein] <=> 3-Ketoglutaryl-[acp] methyl ester + CO2 + Acyl-carrier protein (R10115, EC 2.3.1.179, 2.3.1.41). Catalysed by 3-oxoacyl-[acyl-carrier-protein] synthase I: RFYW14_03994; 3-oxoacyl-[acyl-carrier-protein] synthase II: RFYW14_01295, RFYW14_02057, RFYW14_02058.
3. 3-Ketoglutaryl-[acp] methyl ester <=> 3-Hydroxyglutaryl-[acp] methyl ester. 3-Ketoglutaryl-[acp] methyl ester + NADPH + H+ <=> 3-Hydroxyglutaryl-[acp] methyl ester + NADP+ (R10116, EC 1.1.1.100). Catalysed by 3-oxoacyl-[acyl-carrier protein] reductase: RFYW14_00150, RFYW14_00904, RFYW14_01128, RFYW14_01293, RFYW14_02881.
4. 3-Hydroxyglutaryl-[acp] methyl ester <=> Enoylglutaryl-[acp] methyl ester. 3-Hydroxyglutaryl-[acp] methyl ester <=> Enoylglutaryl-[acp] methyl ester + H2O (R10117, EC 4.2.1.59). Catalysed by 3-hydroxyacyl-[acyl-carrier-protein] dehydratase: RFYW14_01665, RFYW14_02059.
5. Enoylglutaryl-[acp] methyl ester <=> Glutaryl-[acp] methyl ester. Enoylglutaryl-[acp] methyl ester + NADPH + H+ <=> Glutaryl-[acp] methyl ester + NADP+ (R10118, EC 1.3.1.10). Catalysed by enoyl-[acyl-carrier protein] reductase I: RFYW14_00801, RFYW14_03993.
6. Glutaryl-[acp] methyl ester <=> 3-Ketopimeloyl-[acp] methyl ester. Glutaryl-[acp] methyl ester + Malonyl-[acyl-carrier protein] <=> 3-Ketopimeloyl-[acp] methyl ester + CO2 + Acyl-carrier protein (R10119, EC 2.3.1.179, 2.3.1.41). Catalysed by 3-oxoacyl-[acyl-carrier-protein] synthase I: RFYW14_03994; 3-oxoacyl-[acyl-carrier-protein] synthase II: RFYW14_01295, RFYW14_02057, RFYW14_02058.
7. 3-Ketopimeloyl-[acp] methyl ester <=> 3-Hydroxypimeloyl-[acp] methyl ester. 3-Ketopimeloyl-[acp] methyl ester + NADPH + H+ <=> 3-Hydroxypimeloyl-[acp] methyl ester + NADP+ (R10120, EC 1.1.1.100). Catalysed by 3-oxoacyl-[acyl-carrier protein] reductase: RFYW14_00150, RFYW14_00904, RFYW14_01128, RFYW14_01293, RFYW14_02881.
8. 3-Hydroxypimeloyl-[acp] methyl ester <=> Enoylpimeloyl-[acp] methyl ester. 3-Hydroxypimeloyl-[acp] methyl ester <=> Enoylpimeloyl-[acp] methyl ester + H2O (R10121, EC 4.2.1.59). Catalysed by 3-hydroxyacyl-[acyl-carrier-protein] dehydratase: RFYW14_01665, RFYW14_02059.
9. Enoylpimeloyl-[acp] methyl ester <=> Pimeloyl-[acyl-carrier protein] methyl ester. Enoylpimeloyl-[acp] methyl ester + NADPH + H+ <=> Pimeloyl-[acyl-carrier protein] methyl ester + NADP+ (R10122, EC 1.3.1.10). Catalysed by enoyl-[acyl-carrier protein] reductase I: RFYW14_00801, RFYW14_03993.
10. Pimeloyl-[acyl-carrier protein] methyl ester <=> Pimeloyl-[acyl-carrier protein]. Reaction R09725.

Phenylacetate degradation, phenylaxetate => acetyl-CoA/succinyl-CoA (module M00878, partly present):
1. Phenylacetic acid <=> Phenylacetyl-CoA. ATP + Phenylacetic acid + CoA <=> AMP + Diphosphate + Phenylacetyl-CoA (R02539, EC 6.2.1.30). Catalysed by phenylacetate-CoA ligase: RFYW14_02141.
2. Phenylacetyl-CoA <=> 2-(1,2-Epoxy-1,2-dihydrophenyl)acetyl-CoA. Phenylacetyl-CoA + Oxygen + NADPH + H+ <=> 2-(1,2-Epoxy-1,2-dihydrophenyl)acetyl-CoA + H2O + NADP+ (R09838, EC 1.14.13.149). Catalysed by ring-1,2-phenylacetyl-CoA epoxidase subunit PaaA: RFYW14_02144, RFYW14_02149; ring-1,2-phenylacetyl-CoA epoxidase subunit PaaC: RFYW14_02147; ring-1,2-phenylacetyl-CoA epoxidase subunit PaaD: RFYW14_02146.
3. 2-(1,2-Epoxy-1,2-dihydrophenyl)acetyl-CoA <=> 2-Oxepin-2(3H)-ylideneacetyl-CoA (R09837, EC 5.3.3.18). Catalysed by 2-(1,2-epoxy-1,2-dihydrophenyl)acetyl-CoA isomerase: RFYW14_02139, RFYW14_04484, RFYW14_04492.
4. 2-Oxepin-2(3H)-ylideneacetyl-CoA <=> 3-Oxo-5,6-dehydrosuberyl-CoA semialdehyde. 2-Oxepin-2(3H)-ylideneacetyl-CoA + H2O <=> 3-Oxo-5,6-dehydrosuberyl-CoA semialdehyde (R09836, EC 3.3.2.12). Catalysed by oxepin-CoA hydrolase / 3-oxo-5,6-dehydrosuberyl-CoA semialdehyde dehydrogenase: RFYW14_02143.
5. 3-Oxo-5,6-dehydrosuberyl-CoA semialdehyde <=> 3-Oxo-5,6-dehydrosuberyl-CoA. 3-Oxo-5,6-dehydrosuberyl-CoA semialdehyde + NADP+ + H2O <=> 3-Oxo-5,6-dehydrosuberyl-CoA + NADPH + H+ (R09820, EC 1.2.1.91). Catalysed by oxepin-CoA hydrolase / 3-oxo-5,6-dehydrosuberyl-CoA semialdehyde dehydrogenase: RFYW14_02143.
6. 3-Oxo-5,6-dehydrosuberyl-CoA <=> 5-Carboxy-2-pentenoyl-CoA. 3-Oxo-5,6-dehydrosuberyl-CoA + CoA <=> 5-Carboxy-2-pentenoyl-CoA + Acetyl-CoA (R09839, EC 2.3.1.223). Catalysed by 2-(1,2-epoxy-1,2-dihydrophenyl)acetyl-CoA isomerase: RFYW14_02139, RFYW14_04484, RFYW14_04492.
7. 5-Carboxy-2-pentenoyl-CoA <=> (3S)-3-Hydroxyadipyl-CoA. 5-Carboxy-2-pentenoyl-CoA + H2O <=> (3S)-3-Hydroxyadipyl-CoA (R06942, EC 4.2.1.17). Catalysed by enoyl-CoA hydratase: RFYW14_00278; 3-hydroxyacyl-CoA dehydrogenase / enoyl-CoA hydratase / 3-hydroxybutyryl-CoA epimerase: RFYW14_00399.
8. (3S)-3-Hydroxyadipyl-CoA <=> 3-Oxoadipyl-CoA. (3S)-3-Hydroxyadipyl-CoA + NAD+ <=> 3-Oxoadipyl-CoA + NADH + H+ (R06941, EC 1.1.1.157, 1.1.1.35). Catalysed by 3-hydroxybutyryl-CoA dehydrogenase: RFYW14_03307, RFYW14_04494; 3-hydroxyacyl-CoA dehydrogenase / enoyl-CoA hydratase / 3-hydroxybutyryl-CoA epimerase: RFYW14_00399.
9. 3-Oxoadipyl-CoA <=> Succinyl-CoA. Reaction R00829.

Ethylmalonyl pathway (module M00373, partly present):
1. Acetyl-CoA <=> Acetoacetyl-CoA. Reaction R00238 (RFYW14_00398, RFYW14_03496, RFYW14_03524, RFYW14_04439), as in step 28 of module M00087.
2. Acetoacetyl-CoA <=> (R)-3-Hydroxybutanoyl-CoA. (R)-3-Hydroxybutanoyl-CoA + NADP+ <=> Acetoacetyl-CoA + NADPH + H+ (R01977, EC 1.1.1.36). Catalysed by acetoacetyl-CoA reductase: RFYW14_03495.
3. (R)-3-Hydroxybutanoyl-CoA <=> Crotonoyl-CoA. Reaction R03027.
4. Crotonoyl-CoA <=> (2S)-Ethylmalonyl-CoA. Reaction R09291.
5. (2S)-Ethylmalonyl-CoA <=> (2R)-Ethylmalonyl-CoA (R09979, EC 5.1.99.1). Catalysed by methylmalonyl-CoA/ethylmalonyl-CoA epimerase: RFYW14_01450.
6. (2R)-Ethylmalonyl-CoA <=> (2S)-Methylsuccinyl-CoA. Reaction R09292.
7. (2S)-Methylsuccinyl-CoA <=> 2-Methylfumaryl-CoA. (2S)-Methylsuccinyl-CoA + Electron-transferring flavoprotein <=> 2-Methylfumaryl-CoA + Reduced electron-transferring flavoprotein (R09293, EC 1.3.8.12). Catalysed by (2S)-methylsuccinyl-CoA dehydrogenase: RFYW14_04019.
8. 2-Methylfumaryl-CoA <=> L-erythro-3-Methylmalyl-CoA. Reaction R05076.
9. L-erythro-3-Methylmalyl-CoA <=> Propanoyl-CoA + Glyoxylate. Reaction R00934.
10. Glyoxylate <=> L-Malyl-CoA. Reaction R00473.
11. L-Malyl-CoA <=> (S)-Malate. Reaction R10612.
12. From the product of step 9: Propanoyl-CoA <=> (S)-Methylmalonyl-CoA. Reaction R01859 (RFYW14_03969, RFYW14_03972), as in step 1 of module M00741.
13. (S)-Methylmalonyl-CoA <=> (R)-Methylmalonyl-CoA. Reaction R02765 (RFYW14_01450), as in step 2 of module M00741.
14. (R)-Methylmalonyl-CoA <=> Succinyl-CoA. Reaction R00833 (RFYW14_03968), as in step 3 of module M00741.

Ubiquinone biosynthesis, O2-independent, prokaryotes, chorismate (+ polyprenyl-PP) => ubiquinol (module M00989, partly present):
1. Chorismate <=> 4-Hydroxybenzoate. Reaction R01302.
2. 4-Hydroxybenzoate + all-trans-Polyprenyl diphosphate <=> 4-Hydroxy-3-polyprenylbenzoate. all-trans-Polyprenyl diphosphate + 4-Hydroxybenzoate <=> 4-Hydroxy-3-polyprenylbenzoate + Diphosphate (R05000, EC 2.5.1.39). Catalysed by 4-hydroxybenzoate polyprenyltransferase: RFYW14_00764.
3. 4-Hydroxy-3-polyprenylbenzoate <=> 2-Polyprenylphenol. 2-Polyprenylphenol + CO2 <=> 4-Hydroxy-3-polyprenylbenzoate (R04985, EC 4.1.1.98). Catalysed by 4-hydroxy-3-polyprenylbenzoate decarboxylase: RFYW14_03085; flavin prenyltransferase: RFYW14_03084.
4. 2-Polyprenylphenol <=> 2-Polyprenyl-6-hydroxyphenol. 2-Polyprenylphenol + Prephenate + Acceptor <=> 2-Polyprenyl-6-hydroxyphenol + Phenylpyruvate + CO2 + Reduced acceptor (R13439, EC 1.97.1.15). Catalysed by 2-(all-trans-polyprenyl)phenol 6-hydroxylase (prephenate) UbiU: RFYW14_03087; 2-(all-trans-polyprenyl)phenol 6-hydroxylase (prephenate) UbiV: RFYW14_03088.
5. 2-Polyprenyl-6-hydroxyphenol <=> 2-Polyprenyl-6-methoxyphenol. 2-Polyprenyl-6-hydroxyphenol + S-Adenosyl-L-methionine <=> 2-Polyprenyl-6-methoxyphenol + S-Adenosyl-L-homocysteine (R08769, EC 2.1.1.222). Catalysed by 2-polyprenyl-6-hydroxyphenyl methylase / 3-demethylubiquinone-9 3-methyltransferase: RFYW14_03278.
6. 2-Polyprenyl-6-methoxyphenol <=> 2-Methoxy-6-all-trans-polyprenyl-1,4-benzoquinol. 2-Polyprenyl-6-methoxyphenol + Prephenate + Acceptor <=> 2-Methoxy-6-all-trans-polyprenyl-1,4-benzoquinol + Phenylpyruvate + CO2 + Reduced acceptor (R13440, EC 1.97.1.15). Catalysed by 2-(all-trans-polyprenyl)phenol 6-hydroxylase (prephenate) UbiU: RFYW14_03087; 2-(all-trans-polyprenyl)phenol 6-hydroxylase (prephenate) UbiV: RFYW14_03088.
7. 2-Methoxy-6-all-trans-polyprenyl-1,4-benzoquinol <=> 5-Methoxy-2-methyl-3-(all-trans-polyprenyl)benzene-1,4-diol. S-Adenosyl-L-methionine + 2-Methoxy-6-all-trans-polyprenyl-1,4-benzoquinol <=> S-Adenosyl-L-homocysteine + 5-Methoxy-2-methyl-3-(all-trans-polyprenyl)benzene-1,4-diol (R09737, EC 2.1.1.201). Catalysed by demethylmenaquinone methyltransferase / 2-methoxy-6-polyprenyl-1,4-benzoquinol methylase: RFYW14_00276.
8. 5-Methoxy-2-methyl-3-(all-trans-polyprenyl)benzene-1,4-diol <=> 3-Demethylubiquinol. 5-Methoxy-2-methyl-3-(all-trans-polyprenyl)benzene-1,4-diol + Prephenate + Acceptor <=> 3-Demethylubiquinol + Phenylpyruvate + CO2 + Reduced acceptor (R13441, EC 1.97.1.15). Catalysed by 2-(all-trans-polyprenyl)phenol 6-hydroxylase (prephenate) UbiU: RFYW14_03087; 2-(all-trans-polyprenyl)phenol 6-hydroxylase (prephenate) UbiV: RFYW14_03088.
9. 3-Demethylubiquinol <=> Ubiquinol. S-Adenosyl-L-methionine + 3-Demethylubiquinol <=> S-Adenosyl-L-homocysteine + Ubiquinol (R12657, EC 2.1.1.64). Catalysed by 2-polyprenyl-6-hydroxyphenyl methylase / 3-demethylubiquinone-9 3-methyltransferase: RFYW14_03278.

De novo pyrimidine biosynthesis, glutamine (+ PRPP) => UMP (module M00051, partly present):
1. L-Glutamine <=> Carbamoyl phosphate. 2 ATP + L-Glutamine + HCO3- + H2O <=> 2 ADP + Orthophosphate + L-Glutamate + Carbamoyl phosphate (R00575, EC 6.3.5.5). Catalysed by carbamoyl-phosphate synthase large subunit: RFYW14_02324; carbamoyl-phosphate synthase small subunit: RFYW14_02320.
2. Carbamoyl phosphate <=> N-Carbamoyl-L-aspartate. Carbamoyl phosphate + L-Aspartate <=> Orthophosphate + N-Carbamoyl-L-aspartate (R01397, EC 2.1.3.2). Catalysed by aspartate carbamoyltransferase catalytic subunit: RFYW14_01472.
3. N-Carbamoyl-L-aspartate <=> (S)-Dihydroorotate. (S)-Dihydroorotate + H2O <=> N-Carbamoyl-L-aspartate (R01993, EC 3.5.2.3). Catalysed by dihydroorotase: RFYW14_00338, RFYW14_01471.
4. (S)-Dihydroorotate <=> Orotate. (S)-Dihydroorotate + Quinone <=> Orotate + Hydroquinone (R01868, EC 1.3.5.2). Catalysed by dihydroorotate dehydrogenase: RFYW14_00373.
5. Orotate + 5-Phospho-alpha-D-ribose 1-diphosphate <=> Orotidine 5'-phosphate. Orotidine 5'-phosphate + Diphosphate <=> Orotate + 5-Phospho-alpha-D-ribose 1-diphosphate (R01870, EC 2.4.2.10). Catalysed by orotate phosphoribosyltransferase: RFYW14_00339.
6. Orotidine 5'-phosphate <=> UMP. Orotidine 5'-phosphate <=> UMP + CO2 (R00965, EC 4.1.1.23). Catalysed by orotidine-5'-phosphate decarboxylase: RFYW14_00255.

Pyrimidine deoxyribonucleotide biosynthesis, UDP => dTTP (module M00938, partly present):
1. UDP <=> dUDP. Reaction R02018 (RFYW14_01580), as in step 7 of module M00053.
2. dUDP <=> dUTP. Reaction R02331 (RFYW14_01313), as in step 8 of module M00053.
3. dUTP <=> dUMP. dUTP + H2O <=> dUMP + Diphosphate (R02100, EC 3.6.1.23). Catalysed by dUTP diphosphatase: RFYW14_00264.
4. dUMP <=> dTMP. dUMP + 5,10-Methylenetetrahydrofolate <=> Dihydrofolate + dTMP (R02101, EC 2.1.1.45). Catalysed by thymidylate synthase: RFYW14_02184.
5. dTMP <=> dTDP. ATP + dTMP <=> ADP + dTDP (R02094, EC 2.7.4.9). Catalysed by dTMP kinase: RFYW14_01843.
6. dTDP <=> dTTP. ATP + dTDP <=> ADP + dTTP (R02093, EC 2.7.4.6). Catalysed by nucleoside-diphosphate kinase: RFYW14_01313.

Pyridoxal phosphate biosynthesis, erythrose-4P => pyridoxal-P (module M00124, partly present):
1. D-Erythrose 4-phosphate <=> 4-Phospho-D-erythronate. Reaction R01825.
2. 4-Phospho-D-erythronate <=> 2-Oxo-3-hydroxy-4-phosphobutanoate. Reaction R04210.
3. 2-Oxo-3-hydroxy-4-phosphobutanoate <=> O-Phospho-4-hydroxy-L-threonine. O-Phospho-4-hydroxy-L-threonine + 2-Oxoglutarate <=> 2-Oxo-3-hydroxy-4-phosphobutanoate + L-Glutamate (R05085, EC 2.6.1.52). Catalysed by phosphoserine aminotransferase: RFYW14_02697.
4. O-Phospho-4-hydroxy-L-threonine <=> 2-Amino-3-oxo-4-phosphonooxybutyrate. O-Phospho-4-hydroxy-L-threonine + NAD+ <=> 2-Amino-3-oxo-4-phosphonooxybutyrate + NADH + H+ (R05681, EC 1.1.1.262). Catalysed by 4-hydroxythreonine-4-phosphate dehydrogenase: RFYW14_01300.
5. 2-Amino-3-oxo-4-phosphonooxybutyrate <=> 3-Amino-2-oxopropyl phosphate. 2-Amino-3-oxo-4-phosphonooxybutyrate <=> 3-Amino-2-oxopropyl phosphate + CO2 (R07406, EC 1.1.1.262). Catalysed by 4-hydroxythreonine-4-phosphate dehydrogenase: RFYW14_01300.
6. 3-Amino-2-oxopropyl phosphate <=> Pyridoxine phosphate. 3-Amino-2-oxopropyl phosphate + 1-Deoxy-D-xylulose 5-phosphate <=> Pyridoxine phosphate + Orthophosphate + 2 H2O (R05838, EC 2.6.99.2). Catalysed by pyridoxine 5-phosphate synthase: RFYW14_02165.
7. Pyridoxine phosphate <=> Pyridoxal phosphate. Pyridoxine phosphate + Oxygen <=> Hydrogen peroxide + Pyridoxal phosphate (R00278, EC 1.4.3.5). Catalysed by pyridoxamine 5'-phosphate oxidase: RFYW14_00804.

Denitrification, nitrate => nitrogen (module M00529, partly present):
1. Nitrate <=> Nitrite. Nitrite + Acceptor + H2O <=> Nitrate + Reduced acceptor (R00798, EC 1.7.99.-). Catalysed by nitrate reductase (cytochrome): RFYW14_03581; nitrate reductase (cytochrome), electron transfer subunit: RFYW14_03580.
- Alternative to step 1: Nitrate <=> Nitrite. 2 Ferrocytochrome + Nitrate <=> 2 Ferricytochrome + Nitrite + H2O (R03071, EC 1.9.6.1). Catalysed by nitrate reductase (cytochrome): RFYW14_03581.
2. Nitrite <=> Nitric oxide. Nitric oxide + H2O + Ferricytochrome c <=> Nitrite + Ferrocytochrome c + H+ (R00783, EC 1.7.2.1). Catalysed by nitrite reductase (NO-forming): RFYW14_01195, RFYW14_03544, RFYW14_03879, RFYW14_04402. Alternatively: Nitric oxide + H2O + Oxidized azurin <=> Nitrite + Reduced azurin + H+ (R00785, EC 1.7.2.1). Catalysed by nitrite reductase (NO-forming): RFYW14_01195, RFYW14_03544, RFYW14_03879, RFYW14_04402.
3. Nitric oxide <=> Nitrous oxide. 2 Nitric oxide + 2 Ferrocytochrome c + 2 H+ <=> Nitrous oxide + 2 Ferricytochrome c + H2O (R00294, EC 1.7.2.5). Catalysed by nitric oxide reductase subunit B: RFYW14_03535.
4. Nitrous oxide <=> Nitrogen. Reaction R02804.

Trehalose biosynthesis, D-glucose-1P => trehalose (module M00565, partly present):
1. D-Glucose 1-phosphate <=> ADP-glucose. Reaction R00948 (RFYW14_02839), as in step 3 of module M00854.
2. ADP-glucose <=> Amylose. Reaction R02421 (RFYW14_02840, RFYW14_03000), as in step 4 of module M00854.
3. Amylose <=> Starch. Reaction R02110 (RFYW14_02288, RFYW14_02838), as in step 5 of module M00854.
4. Starch <=> Maltodextrin. Starch + n H2O <=> (n+1) Maltodextrin (R11261, EC 3.2.1.68). Catalysed by isoamylase: RFYW14_03001.
5. Maltodextrin <=> 1-alpha-D-[(1->4)-alpha-D-Glucosyl](n-1)-alpha-D-glucopyranoside (R01824, EC 5.4.99.15). Catalysed by (1->4)-alpha-D-glucan 1-alpha-D-glucosylmutase: RFYW14_02643.
6. 1-alpha-D-[(1->4)-alpha-D-Glucosyl](n-1)-alpha-D-glucopyranoside <=> alpha,alpha-Trehalose. Reaction R11256.

Methylcitrate cycle (module M00982, partly present):
1. Oxaloacetate + Propanoyl-CoA <=> 2-Methylcitrate. Reaction R00931.
2. 2-Methylcitrate <=> 2-Methyl-trans-aconitate. Reaction R11263.
3. 2-Methyl-trans-aconitate <=> (Z)-But-2-ene-1,2,3-tricarboxylate. Reaction R11264.
4. (Z)-But-2-ene-1,2,3-tricarboxylate <=> (2S,3R)-3-Hydroxybutane-1,2,3-tricarboxylate. (2S,3R)-3-Hydroxybutane-1,2,3-tricarboxylate <=> (Z)-But-2-ene-1,2,3-tricarboxylate + H2O (R04425, EC 4.2.1.99). Catalysed by aconitate hydratase A / 2-methylisocitrate dehydratase: acnA.
5. (2S,3R)-3-Hydroxybutane-1,2,3-tricarboxylate <=> Succinate. (2S,3R)-3-Hydroxybutane-1,2,3-tricarboxylate <=> Pyruvate + Succinate (R00409, EC 4.1.3.30). Catalysed by isocitrate/methylisocitrate lyase: aceA.
6. Succinate <=> Fumarate. Reaction R02164 (RFYW14_03389, sdhB, RFYW14_04407, RFYW14_03391, RFYW14_04406, RFYW14_03390, RFYW14_04405), as in step 8 of module M00009.
7. Fumarate <=> (S)-Malate. Reaction R01082 (RFYW14_01985), as in step 9 of module M00009.
8. (S)-Malate <=> Oxaloacetate. Reaction R00342 (RFYW14_03385), as in step 10 of module M00009.

Phenylalanine biosynthesis, chorismate => phenylpyruvate => phenylalanine (module M00024, partly present):
1. Chorismate <=> Prephenate (R01715, EC 5.4.99.5). Catalysed by chorismate mutase: RFYW14_03447.
2. Prephenate <=> Phenylpyruvate. Prephenate <=> Phenylpyruvate + H2O + CO2 (R01373, EC 4.2.1.51). Catalysed by prephenate dehydratase: RFYW14_00064.
3. Phenylpyruvate <=> L-Phenylalanine. L-Phenylalanine + 2-Oxoglutarate <=> Phenylpyruvate + L-Glutamate (R00694, EC 2.6.1.1, 2.6.1.9). Catalysed by aspartate aminotransferase: RFYW14_02344; histidinol-phosphate aminotransferase: RFYW14_01152, RFYW14_03323.

GABA (gamma-Aminobutyrate) shunt (module M00027, partly present):
1. L-Glutamate <=> 4-Aminobutanoate. Reaction R00261.
2. 4-Aminobutanoate <=> Succinate semialdehyde. 4-Aminobutanoate + Pyruvate <=> Succinate semialdehyde + L-Alanine (R10178, EC 2.6.1.96). Catalysed by 4-aminobutyrate---pyruvate transaminase: RFYW14_03515, RFYW14_04180.
3. Succinate semialdehyde <=> Succinate. Succinate semialdehyde + NAD+ + H2O <=> Succinate + NADH + H+ (R00713, EC 1.2.1.16). Catalysed by succinate-semialdehyde dehydrogenase / glutarate-semialdehyde dehydrogenase: RFYW14_02968, RFYW14_03784. Alternatively: Succinate semialdehyde + NADP+ + H2O <=> Succinate + NADPH + H+ (R00714, EC 1.2.1.16, 1.2.1.79). Catalysed by succinate-semialdehyde dehydrogenase / glutarate-semialdehyde dehydrogenase: RFYW14_02968, RFYW14_03784.
